A KEGG organism pathway
Organism: Synechocystis sp. PCC 6803 GT-I (Prokaryotes > Bacteria > Cyanobacteriota > Synechocystis)
Derived from the reference map by orthology, which does not show that the pathway is active here.

Reactions:
* Geraniol => Geranial. Geraniol + NADP+ <=> Geranial + NADPH + H+ (R03581, EC 1.1.1.183). Catalysed by alcohol/geraniol dehydrogenase (NADP+): slr1192 (SYNGTI_3133).
* Nerol => cis-Citral. Nerol + NADP+ <=> cis-Citral + NADPH + H+ (R08083, EC 1.1.1.183). Catalysed by alcohol/geraniol dehydrogenase (NADP+): slr1192.

This pathway is Pinene, camphor and geraniol degradation - Synechocystis sp. PCC 6803 GT-I.
KEGG pathway syt00907
Class: Metabolism > Metabolism of terpenoids and polyketides
